Lactobacillus casei strain P3 (Tjmoutinho/Lactobacillus): Glycolysis / Gluconeogenesis
Organism: Lacticaseibacillus casei
23 reactions and 31 genes.
The model file names no subsystems; reactions are grouped by the subsystem or pathway that their identifiers have in BiGG, VMH, KEGG or MetaCyc, so a group may be only a fragment of its pathway.

1. ATP:oxaloacetate carboxy-lyase (transphosphorylating;phosphoenolpyruvate-forming) (rxn00247_c), EC 4.1.1.49
   ATP + Oxaloacetate => ADP + CO2 + Phosphoenolpyruvate  (cytosol)
   Genes: 1582__SBML_DOThSBML_DOT__peg_._2788

2. ITP:oxaloacetate carboxy-lyase (adding ITP; phosphoenolpyruvate-forming) (rxn00519_c), EC 4.1.1.32
   Oxaloacetate + ITP <=> CO2 + Phosphoenolpyruvate + IDP  (cytosol)
   Genes: 1582__SBML_DOThSBML_DOT__peg_._2258

3. ATP:pyruvate 2-O-phosphotransferase (rxn00148_c), EC 2.7.1.40
   ATP + Pyruvate <=> ADP + Phosphoenolpyruvate + H+  (cytosol)
   Genes: 1582__SBML_DOThSBML_DOT__peg_._312

4. 2-phospho-D-glycerate hydro-lyase (phosphoenolpyruvate-forming) (rxn00459_c), EC 4.2.1.11
   2-Phospho-D-glycerate <=> H2O + Phosphoenolpyruvate  (cytosol)
   Genes: 1582__SBML_DOThSBML_DOT__peg_._2536

5. Salicin 6-phosphate glucohydrolase (rxn03482_c), EC 3.2.1.86
   H2O + Salicin-6P => beta-D-Glucose 6-phosphate + Saligenin  (cytosol)
   Genes: (1582__SBML_DOThSBML_DOT__peg_._1893 or 1582__SBML_DOThSBML_DOT__peg_._43 or 1582__SBML_DOThSBML_DOT__peg_._921 or 1582__SBML_DOThSBML_DOT__peg_._987) or (1582__SBML_DOThSBML_DOT__peg_._1893 or 1582__SBML_DOThSBML_DOT__peg_._43 or 1582__SBML_DOThSBML_DOT__peg_._921 or 1582__SBML_DOThSBML_DOT__peg_._987)

6. beta-D-Glucose 6-phosphate ketol-isomerase (rxn02380_c), EC 5.3.1.9
   beta-D-Glucose 6-phosphate <=> D-fructose-6-phosphate  (cytosol)
   Genes: 1582__SBML_DOThSBML_DOT__peg_._70

7. ATP:beta-D-glucose 6-phosphotransferase (rxn01169_c), EC 2.7.1.1, 2.7.1.2
   ATP + beta-D-Glucose <=> ADP + H+ + beta-D-Glucose 6-phosphate  (cytosol)
   Genes: 1582__SBML_DOThSBML_DOT__peg_._2226

8. alpha-D-Glucose 6-phosphate ketol-isomerase (rxn01977_c), EC 5.1.3.15, 5.3.1.9
   D-glucose-6-phosphate <=> beta-D-Glucose 6-phosphate  (cytosol)
   Genes: 1582__SBML_DOThSBML_DOT__peg_._70

9. D-Glyceraldehyde-3-phosphate:NAD+ oxidoreductase(phosphorylating) (rxn00781_c), EC 1.2.1.12, 1.2.1.59
   NAD + Phosphate + Glyceraldehyde3-phosphate <=> NADH + H+ + 1,3-Bisphospho-D-glycerate  (cytosol)
   Genes: 1582__SBML_DOThSBML_DOT__peg_._2539

10. ATP:3-phospho-D-glycerate 1-phosphotransferase (rxn01100_c), EC 2.7.2.3
   ATP + 3-Phosphoglycerate <=> ADP + 1,3-Bisphospho-D-glycerate  (cytosol)
   Genes: 1582__SBML_DOThSBML_DOT__peg_._2538

11. 3-phospho-D-glycerate 1,2-phosphomutase (rxn01216_c), EC 5.4.2.1, 5.4.2.4
   H+ + 1,3-Bisphospho-D-glycerate <=> DPG  (cytosol)
   Genes: 1582__SBML_DOThSBML_DOT__peg_._2558

12. GTP:oxaloacetate carboxy-lyase (adding GTP;phosphoenolpyruvate-forming) (rxn00305_c), EC 4.1.1.32
   Oxaloacetate + GTP => CO2 + GDP + Phosphoenolpyruvate  (cytosol)
   Genes: 1582__SBML_DOThSBML_DOT__peg_._2258

13. (S)-Lactate:NAD+ oxidoreductase (rxn00499_c), EC 1.1.1.27
   NAD + L-Lactate <=> NADH + Pyruvate + H+  (cytosol)
   Genes: (1582__SBML_DOThSBML_DOT__peg_._1132 or 1582__SBML_DOThSBML_DOT__peg_._1402 or 1582__SBML_DOThSBML_DOT__peg_._259 or 1582__SBML_DOThSBML_DOT__peg_._859) or (1582__SBML_DOThSBML_DOT__peg_._1132 or 1582__SBML_DOThSBML_DOT__peg_._1402 or 1582__SBML_DOThSBML_DOT__peg_._259 or 1582__SBML_DOThSBML_DOT__peg_._859)

14. pyruvate:thiamin diphosphate acetaldehydetransferase (decarboxylating) (rxn00011_c), EC 1.2.4.1, 2.2.1.6, 4.1.1.1
   Pyruvate + TPP + H+ => CO2 + 2-Hydroxyethyl-ThPP  (cytosol)
   Genes: 1582__SBML_DOThSBML_DOT__peg_._630 or (1582__SBML_DOThSBML_DOT__peg_._255 and 1582__SBML_DOThSBML_DOT__peg_._256)

15. 2-(alpha-Hydroxyethyl)thiamine diphosphate:lipoamide (rxn02342_c), EC 1.2.4.1
   Lipoamide + 2-Hydroxyethyl-ThPP <=> TPP + S-Acetyldihydrolipoamide  (cytosol)
   Genes: 1582__SBML_DOThSBML_DOT__peg_._255 and 1582__SBML_DOThSBML_DOT__peg_._256

16. acetyl-CoA:enzyme N6-(dihydrolipoyl)lysine S-acetyltransferase (rxn01871_c), EC 2.3.1.12
   Acetyl-CoA + Dihydrolipoamide <=> CoA + S-Acetyldihydrolipoamide  (cytosol)
   Genes: 1582__SBML_DOThSBML_DOT__peg_._257

17. D-glyceraldehyde-3-phosphate aldose-ketose-isomerase (rxn00747_c), EC 5.3.1.1
   Glyceraldehyde3-phosphate <=> Glycerone-phosphate  (cytosol)
   Genes: 1582__SBML_DOThSBML_DOT__peg_._3112 or 1582__SBML_DOThSBML_DOT__peg_._2537

18. D-Glucose-1-phosphate:D-glucose-1-phosphate 6-phosphotransferase (rxn00705_c), EC 2.7.1.41
   2 H+ + 2 Glucose-1-phosphate <=> D-Glucose + alpha-D-glucose-1,6-biphosphate  (cytosol)
   Genes: 1582__SBML_DOThSBML_DOT__peg_._1669

19. D-glucose 1-epimerase (rxn01171_c), EC 5.1.3.3
   D-Glucose <=> beta-D-Glucose  (cytosol)
   Genes: 1582__SBML_DOThSBML_DOT__peg_._1179 or 1582__SBML_DOThSBML_DOT__peg_._2820

20. Arbutin 6-phosphate glucohydrolase (rxn03481_c), EC 3.2.1.86
   H2O + Arbutin-6P => Quinol + beta-D-Glucose 6-phosphate  (cytosol)
   Genes: (1582__SBML_DOThSBML_DOT__peg_._1893 or 1582__SBML_DOThSBML_DOT__peg_._43 or 1582__SBML_DOThSBML_DOT__peg_._921 or 1582__SBML_DOThSBML_DOT__peg_._987) or (1582__SBML_DOThSBML_DOT__peg_._1893 or 1582__SBML_DOThSBML_DOT__peg_._43 or 1582__SBML_DOThSBML_DOT__peg_._921 or 1582__SBML_DOThSBML_DOT__peg_._987)

21. 2-Phospho-D-glycerate 2,3-phosphomutase (rxn01106_c), EC 5.4.2.1, 5.4.2.11, 5.4.2.12
   2-Phospho-D-glycerate <=> 3-Phosphoglycerate  (cytosol)
   Genes: 1582__SBML_DOThSBML_DOT__peg_._1848 or 1582__SBML_DOThSBML_DOT__peg_._2965

22. Ethanol:NAD+ oxidoreductase (rxn00543_c), EC 1.1.1.1, 1.1.1.71
   NAD + Ethanol <=> NADH + H+ + Acetaldehyde  (cytosol)
   Genes: (1582__SBML_DOThSBML_DOT__peg_._1005 or 1582__SBML_DOThSBML_DOT__peg_._1283) or (1582__SBML_DOThSBML_DOT__peg_._1005 or 1582__SBML_DOThSBML_DOT__peg_._1283)

23. alpha-D-Glucose 1-phosphate 1,6-phosphomutase (rxn00704_c), EC 5.4.2.2, 5.4.2.5
   Glucose-1-phosphate <=> D-glucose-6-phosphate  (cytosol)
   Genes: 1582__SBML_DOThSBML_DOT__peg_._2526